PlantCoreMetabolism v1.3.0 (NAMlab/PlantEd): sucrosedegradationIII, sucrosedegradationI
Organism: an organism or community that the file does not name
3 reactions.

- FRU + ATP → 0.85 H+ + FRUCTOSE-6P + ADP in the cytoplasm. FRUCTOKINASE-RXN:Fructokinase (EC 2.7.1.4), no gene assigned.
- FRU + ATP → 0.85 H+ + FRUCTOSE-6P + ADP in the cytoplasm. FRUCTOKINASE-RXN:Fructokinase (EC 2.7.1.4), no gene assigned.
- FRU + ATP → 0.85 H+ + FRUCTOSE-6P + ADP in the cytoplasm. FRUCTOKINASE-RXN:Fructokinase (EC 2.7.1.4), no gene assigned.